AGORA2 Helicobacter pylori GAMchJs136i: Flavonoid, isoflavonoid, and polyphenol metabolism
Organism: Helicobacter pylori GAMchJs136i
12 reactions and 7 genes.
Reactions are grouped by the subsystem they have in other AGORA2 strains.

1. hydroxycinnamoyl-CoA:anthocyanidin 3,5-diglucoside 5-O-glucoside-6-O-hydroxycinnamoyltransferase
   Caffeoyl-CoA + Pelargonidin 3,5-di-beta-D-glucoside <-> CoA + H+ + Pelargonidin 3-glucoside 5-caffeoylglucoside  (cytoplasm)
   Genes: HMPREF1436_RS03460

2. hydroxycinnamoyl-CoA:anthocyanidin 3,5-diglucoside 5-O-glucoside-6-O-hydroxycinnamoyltransferase
   Caffeoyl-CoA + Delphinidin 3,5-diglucoside <-> CoA + Delphinidin 3-glucoside 5-caffoyl-glucoside + H+  (cytoplasm)
   Genes: HMPREF1436_RS03460

3. hydroxycinnamoyl-CoA:anthocyanidin 3,5-diglucoside 5-O-glucoside-6-O-hydroxycinnamoyltransferase
   4-coumaroyl-CoA(4-) + Pelargonidin 3,5-di-beta-D-glucoside <-> Pelargonidin 3-O-beta-D-glucoside 5-O-(6-coumaroyl-beta-D-glucoside) + CoA  (cytoplasm)
   Genes: HMPREF1436_RS03460

4. hydroxycinnamoyl-CoA:anthocyanidin 3,5-diglucoside 5-O-glucoside-6-O-hydroxycinnamoyltransferase
   4-coumaroyl-CoA(4-) + Delphinidin 3,5-diglucoside <-> Delphinidin 3-O-beta-D-glucoside 5-O-(6-coumaroyl-beta-D-glucoside) + CoA  (cytoplasm)
   Genes: HMPREF1436_RS03460

5. hydroxycinnamoyl-CoA:anthocyanidin 3,5-diglucoside 5-O-glucoside-6-O-hydroxycinnamoyltransferase
   Caffeoyl-CoA + Cyanin <-> Cyanidin 3-glucoside 5-caffeoylglucoside + CoA + H+  (cytoplasm)
   Genes: HMPREF1436_RS03460

6. hydroxycinnamoyl-CoA:anthocyanidin 3,5-diglucoside 5-O-glucoside-6-O-hydroxycinnamoyltransferase
   4-coumaroyl-CoA(4-) + Cyanin <-> Cyanidin 3-O-beta-D-glucoside 5-O-(6-coumaroyl-beta-D-glucoside) + CoA  (cytoplasm)
   Genes: HMPREF1436_RS03460

7. Malonyl-CoA:anthranilate N-malonyltransferase
   anthranilate + Malonyl-CoA <-> CoA + N-Malonylanthranilate  (cytoplasm)
   Genes: HMPREF1436_RS05090

8. S-adenosyl-L-methionine:16-methoxy-2,3-dihydro-3-hydroxytabersonine N-methyltransferase
   16-Methoxy-2,3-dihydro-3-hydroxytabersonine + S-Adenosyl-L-methionine <-> S-Adenosyl-L-homocysteine + Deacetoxyvindoline + H+  (cytoplasm)
   Genes: HMPREF1436_RS08745 or WP_001980019.1

9. S-Adenosyl-L-methionine:5,7,4-trihydroxyflavone 4-O-methyltransferase
   S-Adenosyl-L-methionine + Apigenin <-> Acacetin + S-Adenosyl-L-homocysteine + H+  (cytoplasm)
   Genes: HMPREF1436_RS08315

10. (R)-mandelate:NAD+ 2-oxidoreductase
   NAD+ + (R)-Mandelate <-> Benzoylformate + H+ + NADH  (cytoplasm)
   Genes: HMPREF1436_RS10335 or WP_001980511.1

11. (R)-(+)-Citronellal:NAD+ Oxidoreductase
   H2O + NAD+ + (R)-(+)-Citronellal <-> Citronellate + 2 H+ + NADH  (cytoplasm)
   Genes: WP_001980511.1 or HMPREF1436_RS10335

12. (S)-(-)-Citronellal:NAD+ Oxidoreductase
   H2O + NAD+ + (S)-3,7-Dimethyloct-6-enal <-> Citronellate + 2 H+ + NADH  (cytoplasm)
   Genes: WP_001980511.1 or HMPREF1436_RS10335

Genes: HMPREF1436_RS03460, HMPREF1436_RS05090, HMPREF1436_RS08745, WP_001980019.1, HMPREF1436_RS10335, WP_001980511.1, HMPREF1436_RS08315